One subsystem of AGORA2 Acinetobacter calcoaceticus ANC 3811, a genome-scale metabolic model of Acinetobacter calcoaceticus ANC 3811, version 2.01: 10 reactions and 18 genes.

- Alanopine + Water + Nicotinamide adenine dinucleotide <-> L-alanine + proton + Nicotinamide adenine dinucleotide - reduced + Pyruvate in the cytosol. 2,2-iminodipropanoate:NAD+ oxidoreductase (L-alanine-forming), encoded by WP_016137505.1.
- beta-alanine + Pyruvate <-> L-alanine + 3-oxopropanoate in the cytosol. B-alanine-pyruvate aminotransferase (EC 2.6.1.18), encoded by F935_RS05840.
- 2,3-diaminopropionate + Water <-> 2 Ammonium + Pyruvate in the cytosol. 2,3-diaminopropanoate ammonia-lyase, encoded by WP_016137119.1.
- beta-Alanopine + Water + Nicotinamide adenine dinucleotide <-> beta-alanine + proton + Nicotinamide adenine dinucleotide - reduced + Pyruvate in the cytosol. N-(D-1-carboxyethyl)-beta-alanine:NAD+ oxidoreductase(beta-alanine-forming), encoded by F935_RS13015.
- 3-hydroxypropanoyl-CoA(4-) + Water -> 3-hydroxypropionate + Coenzyme A + proton in the cytosol. 3-Hydroxyisobutyryl-Coenzyme A Hydrolase (EC 3.1.2.4), encoded by F935_RS14740 or F935_RS07155.
- 4-Aminobutanal + Water + Nicotinamide adenine dinucleotide -> 4-Aminobutanoate + 2 proton + Nicotinamide adenine dinucleotide - reduced in the cytosol. Aminobutyraldehyde Dehydrogenase (EC 1.2.1.-, 1.2.1.19, 1.2.1.3), encoded by (F935_RS10035 or WP_016137758.1 or F935_RS04175 or F935_RS02380 or F935_RS10730 or F935_RS09900) or F935_RS10080 or (WP_016139358.1 or F935_RS13170).
- 4-Aminobutanal + Water + Nicotinamide adenine dinucleotide phosphate <-> 4-Aminobutanoate + 2 proton + Nicotinamide adenine dinucleotide phosphate - reduced in the cytosol. 4-Aminobutyraldehyde:nad[c]+ oxidoreductase (EC 1.2.1.3), encoded by F935_RS10730 or F935_RS09900 or F935_RS04175 or WP_016137758.1 or F935_RS02380 or F935_RS10035.
- L-aspartate + proton -> beta-alanine + Carbon dioxide in the cytosol. Aspartate 1-Decarboxylase (EC 4.1.1.11, 4.1.1.15), encoded by 1217690.3.2288.peg.
- beta-Alanyl-CoA <-> proton + Ammonium + acryloyl-CoA(4-) in the cytosol. beta-Alanyl-CoA cmmonia-lyase, encoded by WP_035366301.1 or F935_RS14030.
- beta-Aminopropion aldehyde + Water + Nicotinamide adenine dinucleotide -> beta-alanine + 2 proton + Nicotinamide adenine dinucleotide - reduced in the cytosol. Beta-Aminopropion Aldehyde:NAD+ Oxidoreductase, encoded by F935_RS10035 or WP_016137758.1 or F935_RS02380 or F935_RS04175 or F935_RS09900 or F935_RS10730.

Subsystem: Beta-alanine metabolism